Glyoxylate and dicarboxylate metabolism - Sphingobacterium sp. R2
KEGG pathway sprz00630
Organism: Sphingobacterium sp. R2 (Prokaryotes > Bacteria > Bacteroidota > Sphingobacterium)
Derived from the reference map by orthology, which does not show that the pathway is active here.
Only part of this genome's gene assignments is listed here.
Class: Metabolism > Carbohydrate metabolism

## Reactions
Hydrogen peroxide => Oxygen. 2 Hydrogen peroxide <=> Oxygen + 2 H2O (R00009, EC 1.11.1.6). Catalysed by catalase: VXM68_15345.
Glycine => L-Serine. 5,10-Methylenetetrahydrofolate + Glycine + H2O <=> Tetrahydrofolate + L-Serine (R00945, EC 2.1.2.1). Catalysed by glycine hydroxymethyltransferase: glyA (VXM68_09250).
Glycine => Ammonia. Glycine + Tetrahydrofolate + NAD+ <=> 5,10-Methylenetetrahydrofolate + Ammonia + CO2 + NADH + H+ (R01221, EC 1.4.1.27). Catalysed by glycine cleavage system P protein (glycine dehydrogenase): gcvP (VXM68_05445); dihydrolipoyl dehydrogenase: lpdA (VXM68_09025), lpdA (VXM68_09040); glycine cleavage system T protein (aminomethyltransferase): gcvT (VXM68_05350); glycine cleavage system H protein: gcvH (VXM68_05085).
Acetyl-CoA + Oxaloacetate <=> Citrate. Citrate + CoA <=> Acetyl-CoA + H2O + Oxaloacetate (R00351, EC 2.3.3.5). Catalysed by 2-methylcitrate synthase: prpC (VXM68_18740).
Citrate <=> cis-Aconitate. Citrate <=> cis-Aconitate + H2O (R01325, EC 4.2.1.3). Catalysed by aconitate hydratase A / 2-methylisocitrate dehydratase: VXM68_17440.
cis-Aconitate <=> Isocitrate. Isocitrate <=> cis-Aconitate + H2O (R01900, EC 4.2.1.3). Catalysed by aconitate hydratase A / 2-methylisocitrate dehydratase: VXM68_17440.
Hydroxypyruvate <=> 2-Hydroxy-3-oxopropanoate (R01394, EC 5.3.1.22). Catalysed by hydroxypyruvate isomerase: VXM68_17705.
Acetate => Acetyl-CoA. ATP + Acetate + CoA <=> AMP + Diphosphate + Acetyl-CoA (R00235, EC 6.2.1.1). Catalysed by acetyl-CoA synthetase: acs (VXM68_02320).
N-Formylderivatives => Formate. 10-Formyltetrahydrofolate + H2O <=> Formate + Tetrahydrofolate (R00944, EC 3.5.1.10). Catalysed by formyltetrahydrofolate deformylase: purU (VXM68_01700).

## Modules complete in this genome
Glycine cleavage system (M00621)
